One subsystem of AGORA2 Raoultella ornithinolytica B6, a genome-scale metabolic model of Raoultella ornithinolytica B6, version 2.01: 30 reactions and 21 genes.

1. 3-deoxy-D-manno-octulosonic-acid 8-phosphate synthease, reversible, EC 2.5.1.55
   D-Arabinose 5-phosphate + H2O + Phosphoenolpyruvate <-> 3-Deoxy-D-manno-octulosonate 8-phosphate + phosphate  (cytosol)
   Genes: BN1645_RS04455

2. 3-deoxy-manno-octulosonate-8-phosphatase, EC 3.1.3.45
   H2O + 3-Deoxy-D-manno-octulosonate 8-phosphate -> 3-Deoxy-D-manno-2-octulosonate + phosphate  (cytosol)
   Genes: BN1645_RS22560

3. 3-deoxy-manno-octulosonate cytidylyltransferase, EC 2.7.7.38
   CTP + 3-Deoxy-D-manno-2-octulosonate -> CMP-3-deoxy-D-manno-octulosonate + Diphosphate  (cytosol)
   Genes: BN1645_RS11490

4. 3-deoxy-D-manno-octulosonic acid transferase, EC 2.4.99.13
   CMP-3-deoxy-D-manno-octulosonate + KDO-lipid IV(A) <-> CMP + H+ + KDO(2)-lipid IV(A)  (cytosol)
   Genes: BN1645_RS20690

5. Endotoxin Synthesis (lauroyl transferase), EC 2.3.1.-
   Dodecanoyl-ACP (n-C12:0ACP) + KDO(2)-lipid IV(A) -> acyl carrier protein + KDO(2)-lipid IV(A) with laurate  (cytosol)
   Genes: BN1645_RS03485 or BN1645_RS10670 or BN1645_RS10220

6. Endotoxin Synthesis (myristoyl transferase), EC 2.3.1.-
   KDO(2)-lipid IV(A) with laurate + Myristoyl-ACP (n-C14:0ACP) -> acyl carrier protein + KDO(2)-lipid (A)  (cytosol)

7. heptosyltransferase I (LPS core synthesis), EC 2.4.1.-
   ADP-L-glycero-D-manno-heptose + KDO(2)-lipid (A) -> ADP + H+ + heptosyl-kdo2-lipidA  (cytosol)
   Genes: BN1645_RS20735

8. heptosyltransferase II (LPS core synthesis), EC 2.4.1.-
   ADP-L-glycero-D-manno-heptose + heptosyl-kdo2-lipidA -> ADP + H+ + heptosyl-heptosyl-kdo2-lipidA  (cytosol)
   Genes: BN1645_RS20740

9. LPS heptose kinase I (LPS core synthesis), EC 2.7.1.166
   ATP + heptosyl-heptosyl-kdo2-lipidA -> ADP + H+ + phospho-heptosyl-heptosyl-kdo2-lipidA  (cytosol)

10. heptosyltransferase III (LPS core synthesis), EC 2.4.1.-
   ADP-L-glycero-D-manno-heptose + phospho-heptosyl-heptosyl-kdo2-lipidA -> ADP + H+ + heptosyl-phospho-heptosyl-heptosyl-kdo2-lipidA  (cytosol)
   Genes: BN1645_RS20710

11. LPS heptose kinase II (LPS core synthesis), EC 2.7.1.167
   ATP + heptosyl-phospho-heptosyl-heptosyl-kdo2-lipidA -> ADP + H+ + phospho-heptosyl-phospho-heptosyl-heptosyl-kdo2-lipidA  (cytosol)

12. 3-deoxy-D-manno-octulosonic acid transferase III (LPS core biosynthesis), EC 2.4.99.12
   CMP-3-deoxy-D-manno-octulosonate + phospho-heptosyl-phospho-heptosyl-heptosyl-kdo2-lipidA -> CMP + H+ + kdo-phospho-heptosyl-phospho-heptosyl-heptosyl-kdo2-lipidA  (cytosol)
   Genes: BN1645_RS20730

13. rhamnosyltransferase I (LPS core biosynthesis), EC 2.4.1.-
   dTDP-L-rhamnose + kdo-phospho-heptosyl-phospho-heptosyl-heptosyl-kdo2-lipidA -> dTDP + H+ + inner core oligosaccharide lipid A (E coli)  (cytosol)

14. glucosyltransferase I (LPS core synthesis), EC 2.4.1.-
   inner core oligosaccharide lipid A (E coli) + UDPglucose -> glucosyl-inner core oligosaccharide lipid A + H+ + UDP  (cytosol)
   Genes: BN1645_RS20705

15. galactosyltransferase I (LPS core synthesis), EC 2.4.1.-
   glucosyl-inner core oligosaccharide lipid A + UDPglucose -> galactosyl-glucosyl-inner core oligosaccharide lipid A + H+ + UDP  (cytosol)

16. glucosyltransferase II (LPS core synthesis), EC 2.4.1.-
   galactosyl-glucosyl-inner core oligosaccharide lipid A + UDPglucose -> glucosyl-galactosyl-glucosyl-inner core oligosaccharide lipid A + H+ + UDP  (cytosol)

17. glucosyltransferase III (LPS core synthesis), EC 2.4.1.-
   glucosyl-galactosyl-glucosyl-inner core oligosaccharide lipid A + UDPglucose -> glucosyl-glucosyl-galactosyl-glucosyl-inner core oligosaccharide lipid A + H+ + UDP  (cytosol)

18. heptosyltransferase IV (LPS core synthesis), EC 2.4.1.56
   ADP-L-glycero-D-manno-heptose + glucosyl-glucosyl-galactosyl-glucosyl-inner core oligosaccharide lipid A -> ADP + core oligosaccharide lipid A + H+  (cytosol)

19. 3-deoxy-D-manno-octulosonic acid transferase, EC 2.4.99.12
   CMP-3-deoxy-D-manno-octulosonate + 2,3,23-Tetrakis(beta-hydroxymyristoyl)-D-glucosaminyl-1,6-beta-D-glucosamine 1,4-bisphosphate -> CMP + H+ + KDO-lipid IV(A)  (cytosol)
   Genes: BN1645_RS20690

20. sedoheptulose 7-phosphate isomerase (reversible), EC 5.3.1.-
   Sedoheptulose 7-phosphate <-> D-Glycero-D-manno-heptose 7-phosphate  (cytosol)

21. D-glycero-D-manno-heptose 7-phosphate kinase, EC 2.7.1.167, 2.7.7.70
   ATP + D-Glycero-D-manno-heptose 7-phosphate -> ADP + D-Glycero-D-manno-heptose 1,7-bisphosphate + H+  (cytosol)

22. D-glycero-D-manno-heptose 1,7-bisphosphate phosphatase, EC 3.1.3.82, 3.1.3.83
   D-Glycero-D-manno-heptose 1,7-bisphosphate + H2O -> D-Glycero-D-manno-heptose 1-phosphate + phosphate  (cytosol)
   Genes: BN1645_RS15360

23. D-glycero-D-manno-hepose 1-phosphate adenyltransferase, EC 2.7.1.167, 2.7.7.70
   ATP + D-Glycero-D-manno-heptose 1-phosphate + H+ -> ADP-D-glycero-D-manno-heptose + Diphosphate  (cytosol)

24. ADP-D-glycero-D-manno-heptose epimerase, EC 5.1.3.20
   ADP-D-glycero-D-manno-heptose -> ADP-L-glycero-D-manno-heptose  (cytosol)
   Genes: BN1645_RS20745

25. dTDP-4-dehydrorhamnose reductase, reversible, EC 1.1.1.133
   dTDP-4-dehydro-6-deoxy-L-mannose(2-) + H+ + NADPH <-> dTDP-L-rhamnose + NADP+  (cytosol)
   Genes: BN1645_RS02235 or BN1645_RS02205

26. UDP-3-O-acetylglucosamine deacetylase, EC 3.5.1.108
   H2O + UDP-3-O-(3-hydroxytetradecanoyl)-N-acetylglucosamine -> Acetate + UDP-3-O-(3-hydroxytetradecanoyl)-D-glucosamine  (cytosol)
   Genes: BN1645_RS15960

27. UDP-3-O-(3-hydroxymyristoyl)glucosamine acyltransferase, EC 2.3.1.191
   (R)-3-Hydroxytetradecanoyl-[acyl-carrier protein] + UDP-3-O-(3-hydroxytetradecanoyl)-D-glucosamine -> acyl carrier protein + H+ + UDP-2,3-bis(3-hydroxytetradecanoyl)glucosamine  (cytosol)
   Genes: BN1645_RS15465

28. Lipid A disaccaride synthase, EC 2.4.1.182
   2,3-Bis(3-hydroxytetradecanoyl)-beta-D-glucosaminyl 1-phosphate + UDP-2,3-bis(3-hydroxytetradecanoyl)glucosamine -> H+ + Lipid A Disaccharide + UDP  (cytosol)
   Genes: BN1645_RS15450

29. Tetraacyldisaccharide 4kinase, EC 2.7.1.130
   ATP + Lipid A Disaccharide -> ADP + H+ + 2,3,23-Tetrakis(beta-hydroxymyristoyl)-D-glucosaminyl-1,6-beta-D-glucosamine 1,4-bisphosphate  (cytosol)
   Genes: BN1645_RS11505

30. UDP-sugar hydrolase, EC 3.6.1.45
   H2O + UDP-2,3-bis(3-hydroxytetradecanoyl)glucosamine -> 2 H+ + 2,3-Bis(3-hydroxytetradecanoyl)-beta-D-glucosaminyl 1-phosphate + UMP  (cytosol)
   Genes: BN1645_RS14070

Subsystem: Lipopolysaccharide biosynthesis